filtered-Reactions.tbl (DriesClose/Validation-PaRMMoSaHN): PWY-8427
Organism: an organism or community that the file does not name
13 reactions and 3 genes.

1. (3R)-3-Hydroxybutanoyl-[acyl-carrier-protein] hydro-lyase, EC 4.2.1.59, 4.2.1.58, 4.2.1.60, 4.2.1.61
   (R)-3-Hydroxybutanoyl-[acyl-carrier protein] -> H2O + But-2-enoyl-[acyl-carrier protein]  (cytosol)
   Genes: KDHFCO_02870 or KDHFCO_09235

2. 3-hydroxyacyl-[acyl-carrier-protein] dehydratase (n-C4:0), EC 4.2.1.59, 4.2.1.58, 4.2.1.60, 4.2.1.61
   (R)-3-Hydroxyacyl-[acyl-carrier protein] <-> H2O + But-2-enoyl-[acyl-carrier protein]  (cytosol)
   Genes: KDHFCO_02870 or KDHFCO_09235

3. (3R)-3-Hydroxybutanoyl-[acyl-carrier-protein] hydro-lyase, EC 4.2.1.59, 4.2.1.58, 4.2.1.60, 4.2.1.61
   D-3-Hydroxyhexanoyl-[acp] <-> H2O + (2E)-Hexenoyl-[acp]  (cytosol)
   Genes: KDHFCO_02870 or KDHFCO_09235 or KDHFCO_09475

4. (3R)-3-Hydroxypalmitoyl-[acyl-carrier-protein] hydro-lyase, EC 4.2.1.59, 4.2.1.58, 4.2.1.60, 4.2.1.61
   R-3-hydroxypalmitoyl-acyl-carrierprotein- <-> H2O + (2E)-Hexadecenoyl-[acp]  (cytosol)
   Genes: KDHFCO_02870 or KDHFCO_09235 or KDHFCO_09475

5. (3R)-3-Hydroxybutanoyl-[acyl-carrier-protein] hydro-lyase, EC 4.2.1.59, 4.2.1.58, 4.2.1.60, 4.2.1.61
   (R)-3-Hydroxydecanoyl-[acyl-carrier protein] <-> H2O + (2E)-Decenoyl-[acp]  (cytosol)
   Genes: KDHFCO_02870 or KDHFCO_09235 or KDHFCO_09475

6. (3R)-3-Hydroxybutanoyl-[acyl-carrier-protein] hydro-lyase, EC 4.2.1.59, 4.2.1.58, 4.2.1.60, 4.2.1.61
   (R)-3-Hydroxyoctanoyl-[acyl-carrier protein] -> H2O + (2E)-Octenoyl-[acp]  (cytosol)
   Genes: KDHFCO_02870 or KDHFCO_09235 or KDHFCO_09475

7. (3R)-3-Hydroxypalmitoyl-[acyl-carrier-protein] hydro-lyase, EC 4.2.1.59, 4.2.1.58, 4.2.1.60, 4.2.1.61
   HMA <-> H2O + (2E)-Tetradecenoyl-[acp]  (cytosol)
   Genes: KDHFCO_02870 or KDHFCO_09235 or KDHFCO_09475

8. (3R)-3-Hydroxypalmitoyl-[acyl-carrier protein] hydro-lyase, EC 4.2.1.59, 4.2.1.58, 4.2.1.60, 4.2.1.61
   R-3-hydroxypalmitoyl-acyl-carrierprotein- <-> H2O + 2-Hexadecenoyl-[acyl-carrier protein]  (cytosol)
   Genes: KDHFCO_02870 or KDHFCO_09235

9. 3-hydroxyacyl-[acyl-carrier-protein] dehydratase (n-C12:1), EC 4.2.1.59, 4.2.1.58, 4.2.1.60, 4.2.1.61
   (R)-3-hydroxy-cis-dodec-5-enoyl-[acyl-carrier protein] -> H2O + trans-3-cis-5-dodecenoyl-[acyl-carrier protein]  (cytosol)
   Genes: KDHFCO_02870 or KDHFCO_09235

10. 3-hydroxyacyl-[acyl-carrier-protein] dehydratase (n-C14:1), EC 4.2.1.59, 4.2.1.58, 4.2.1.60, 4.2.1.61
   (R)-3-hydroxy-cis-myristol-7-eoyl-[acyl-carrier protein] -> H2O + trans-3-cis-7-myristoleoyl-[acyl-carrier protein]  (cytosol)
   Genes: KDHFCO_02870 or KDHFCO_09235

11. 3-hydroxyacyl-[acyl-carrier-protein] dehydratase (n-C16:1), EC 4.2.1.59, 4.2.1.58, 4.2.1.60, 4.2.1.61
   (R)-3-hydroxy-cis-palm-9-eoyl-[acyl-carrier protein] -> H2O + trans-3-cis-9-palmitoleoyl-[acyl-carrier protein]  (cytosol)
   Genes: KDHFCO_02870 or KDHFCO_09235

12. 3-hydroxyacyl-[acyl-carrier-protein] dehydratase (n-C18:0), EC 4.2.1.59, 4.2.1.58, 4.2.1.60, 4.2.1.61
   R-3-Hydroxyoctadecanoyl-acyl-carrierprotein- -> H2O + trans-octadec-2-enoyl-[acyl-carrier protein]  (cytosol)
   Genes: KDHFCO_02870 or KDHFCO_09235

13. 3-hydroxyacyl-[acyl-carrier-protein] dehydratase (n-C18:1), EC 4.2.1.59, 4.2.1.58, 4.2.1.60, 4.2.1.61
   (R)-3-hydroxy-cis-vacc-11-enoyl-[acyl-carrier protein] -> H2O + trans-3-cis-11-vacceoyl-[acyl-carrier protein]  (cytosol)
   Genes: KDHFCO_02870 or KDHFCO_09235